Fructose and mannose metabolism in Amycolatopsis japonica
Subsystem of KBase model GCF_000732925.1, a genome-scale metabolic model of Amycolatopsis japonica. It holds 5 reactions and 6 genes.
The model file names no subsystems; reactions are grouped by the subsystem or pathway that their identifiers have in BiGG, VMH, KEGG or MetaCyc, so a group may be only a fragment of its pathway.

- ATP + D-fructose-1-phosphate ⇌ ADP + H+ + D-fructose-1,6-bisphosphate in the cytosol. ATP:D-fructose-1-phosphate 6-phosphotransferase (EC 2.7.1.56), encoded by AJAP_RS13385.
- H2O + 2 NAD + GDP-mannose ⇌ 2 NADH + 3 H+ + GDP-D-mannuronate in the cytosol. GDP-D-mannose:NAD+ 6-oxidoreductase (EC 1.1.1.132), encoded by AJAP_RS36385.
- D-fructose-1-phosphate ⇌ Glycerone-phosphate + D-Glyceraldehyde in the cytosol. D-Fructose 1-phosphate D-glyceraldehyde-3-phosphate-lyase (EC 4.1.2.13), encoded by fbaA.
- NAD + Sorbitol ⇌ NADH + H+ + D-Fructose in the cytosol. D-Glucitol:NAD+ 2-oxidoreductase (EC 1.1.1.124, 1.1.1.138, 1.1.1.14), encoded by AJAP_RS34715.
- D-mannose-6-phosphate ⇌ D-Mannose1-phosphate in the cytosol. D-Mannose 6-phosphate 1,6-phosphomutase (EC 5.4.2.8), encoded by AJAP_RS34580 and AJAP_RS04930.

Genes: AJAP_RS13385, AJAP_RS36385, fbaA, AJAP_RS34715, AJAP_RS34580, AJAP_RS04930